De Novo Triacylglycerol Biosynthesis TG(14:0/18:2(9Z,12Z)/20:4(8Z,11Z,14Z,17Z)) (SMP0088129, PW089148)

Organism: Rattus norvegicus
Category: Metabolic

Summary
A triglyceride (TG, triacylglycerol, TAG, or triacylglyceride) is an ester derived from glycerol and three fatty acids. Triglycerides are the main constituents of body fat in humans and other animals, as well as vegetable fat. They are also present in the blood to enable the bidirectional transference of adipose fat and blood glucose from the liver, and are a major component of human skin oils (Wikipedia). De novo biosynthesis of triglycerides is also known as the phosphatidic acid pathway, and it is mainly associated with the liver and adipose tissue. All membrane-localized enzymes are coloured dark green in the image. First, dihydroxyacetone phosphate (or glycerone phosphate) from glycolysis is used by the cytosolic enzyme glycerol-3-phosphate dehydrogenase [NAD(+)] to synthesize sn-glycerol 3-phosphate. Second, the mitochondrial outer membrane enzyme glycerol-3-phosphate acyltransferase esterifies an acyl-group to the sn-1 position of sn-glycerol 3-phosphate to form 1-acyl-sn-glycerol 3-phosphate (lysophosphatidic acid or LPA). The next three steps are localized to the endoplasmic reticulum membrane. The enzyme 1-acyl-sn-glycerol-3-phosphate acyltransferase converts LPA into phosphatidic acid (1,2-diacyl-sn-glycerol 3-phosphate) by esterifying an acyl-group to the sn-2 position of the glycerol backbone. Next, magnesium-dependent phosphatidate phosphatase catalyzes the conversion of phosphatidic acid into diacylglycerol. Last, the enzyme diacylglycerol O-acyltransferase synthesizes triacylglycerol from diacylglycerol and a fatty acyl-CoA.

Proteins
Glycerol-3-phosphate dehydrogenase [NAD(+)] (Gpd1l, D3ZAP9); Glycerol-3-phosphate acyltransferase 2, mitochondrial (Gpat2, D3ZI76); 1-acylglycerol-3-phosphate O-acyltransferase 1; Lipin 2; Diacylglycerol O-acyltransferase 1 (Dgat1, Q9ERM3)

Metabolites
Coenzyme A; DG(14:0/18:2(9Z,12Z)/0:0); Dihydroxyacetone phosphate; Eicosatetraenoyl-CoA; Glycerol 3-phosphate; Hydrogen Ion; LPA(14:0/0:0); Linoleoyl-CoA; NAD; NADH; PA(14:0/18:2(9Z,12Z)); Phosphate; TG(14:0/18:2(9Z,12Z)/20:4(8Z,11Z,14Z,17Z)); Tetradecanoyl-CoA; Water

Steps
1. NADH + Dihydroxyacetone phosphate + Hydrogen Ion => NAD + Glycerol 3-phosphate; enzyme: Glycerol-3-phosphate dehydrogenase [NAD(+)], cytoplasmic (Gpd1l)
2. Tetradecanoyl-CoA + Glycerol 3-phosphate => Coenzyme A + LPA(14:0/0:0); enzyme: Glycerol-3-phosphate acyltransferase 2, mitochondrial (Gpat2)
3. Transport: LPA(14:0/0:0) [Mitochondrial Outer Membrane] => LPA(14:0/0:0) [Endoplasmic Reticulum Membrane]
4. Linoleoyl-CoA + LPA(14:0/0:0) => Coenzyme A + PA(14:0/18:2(9Z,12Z)); enzyme: 1-acylglycerol-3-phosphate O-acyltransferase 1
5. Water + PA(14:0/18:2(9Z,12Z)) => DG(14:0/18:2(9Z,12Z)/0:0) + Phosphate; enzyme: Lipin 2
6. DG(14:0/18:2(9Z,12Z)/0:0) + Eicosatetraenoyl-CoA => TG(14:0/18:2(9Z,12Z)/20:4(8Z,11Z,14Z,17Z)) + Coenzyme A; enzyme: Diacylglycerol O-acyltransferase (Dgat1)

Linked pathways
Glycolysis via Dihydroxyacetone phosphate